One subsystem of SRR9220420.asm1 (Gibbons-Lab/2021_microbiome_course_data), a genome-scale metabolic model of an organism or community that the file does not name: 29 reactions and 27 genes.
The model file names no subsystems; reactions are grouped by the subsystem or pathway that their identifiers have in BiGG, VMH, KEGG or MetaCyc, so a group may be only a fragment of its pathway.

1. ATP synthase (four protons for one ATP) (periplasm), EC 3.6.3.14
   ADP [cytosol] + 4 H+ [periplasm] + Phosphate [cytosol] ⇌ ATP [cytosol] + H2O [cytosol] + 3 H+ [cytosol]
   Genes: (k141_48_10 and k141_48_14 and k141_48_8) or (k141_48_10 and k141_48_14 and k141_48_9) or (k141_48_10 and k141_48_14 and k141_48_8 and k141_48_9)

2. Calcium transport via ABC system, EC 3.6.3.8
   ATP [cytosol] + Calcium [extracellular space] + H2O [cytosol] → ADP [cytosol] + Calcium [cytosol] + H+ [cytosol] + Phosphate [cytosol]
   Genes: k141_46_17

3. Formate dehydrogenase (quinone-8) (periplasm)
   Formate [periplasm] + 2 H+ [cytosol] + Ubiquinone-8 [cytosol] → CO2 [periplasm] + H+ [periplasm] + Ubiquinol-8 [cytosol]
   Genes: k141_32_14

4. Formate dehydrogenase (quinone-8) (periplasm), EC 1.2.2.1
   Formate [periplasm] + 2 H+ [cytosol] + Ubiquinone-8 [cytosol] → CO2 [cytosol] + H+ [periplasm] + Ubiquinol-8 [cytosol]
   Genes: k141_32_14

5. Hydrogenase (ubiquinone-8: 2 protons) (periplasm)
   Hydrogen [cytosol] + 2 H+ [cytosol] + Ubiquinone-8 [cytosol] → 2 H+ [periplasm] + Ubiquinol-8 [cytosol]
   Genes: k141_32_18 and k141_32_20 and k141_32_24 and k141_32_25 and k141_32_26

6. NADH dehydrogenase (ubiquinone-8 & 3 protons) (periplasm), EC 1.6.5.3
   4 H+ [cytosol] + NADH [cytosol] + Ubiquinone-8 [cytosol] → 3 H+ [periplasm] + NAD+ [cytosol] + Ubiquinol-8 [cytosol]
   Genes: (k141_32_18 and k141_32_20 and k141_32_21 and k141_32_23) or (k141_32_18 and k141_32_20 and k141_32_23 and k141_32_25)

7. NADH dehydrogenase (ubiquinone-8 )
   H+ + NADH + Ubiquinone-8 → NAD+ + Ubiquinol-8  (cytosol)
   Genes: k141_32_18 and k141_70_83 and k141_70_86

8. NAD transhydrogenase, EC 1.6.1.1, 1.6.1.2, 1.6.1.3
   NAD+ + NADPH → NADH + NADP+  (cytosol)
   Genes: k141_13_19

9. Polyphosphate kinase
   ATP + Phosphate → ADP + Diphosphate  (cytosol)
   Genes: k141_65_2

10. Polyphosphate kinase
   ATP + Diphosphate → ADP + Inorganic triphosphate  (cytosol)
   Genes: k141_65_2

11. Succinate dehyrdogenase
   FADH2 + Ubiquinone-8 → FAD + Ubiquinol-8  (cytosol)
   Genes: k141_52_28 or k141_70_138

12. Succinate dehydrogenase (irreversible)
   Ubiquinone-8 + Succinate → Fumarate + Ubiquinol-8  (cytosol)
   Genes: k141_28_2

13. Tetrathionate Dehydrogenase ubiquinone 8  periplasm
   Ubiquinol-8 [cytosol] + Tetrathionate [periplasm] → 2 H+ [periplasm] + Ubiquinone-8 [cytosol] + 2 Thiosulfate [periplasm]

14. Thiosulfate Dehydrogenase menaquinone 8  periplasm
   2 H+ [periplasm] + Menaquinol 8 [cytosol] + Thiosulfate [periplasm] → Hydrogen sulfide [periplasm] + 2 H+ [cytosol] + Menaquinone 8 [cytosol] + Sulfite [periplasm]
   Genes: k141_32_14

15. Formate Dehydrogenase (menaquinone-8) (periplasm)
   Formate [periplasm] + 2 H+ [cytosol] + Menaquinone 8 [cytosol] → CO2 [periplasm] + H+ [periplasm] + Menaquinol 8 [cytosol]
   Genes: k141_32_14

16. Cytochrome oxidase bd (menaquinol-8: 2 protons) (periplasm)
   2 H+ [cytosol] + Menaquinol 8 [cytosol] + 0.5 O2 [cytosol] → H2O [cytosol] + 2 H+ [periplasm] + Menaquinone 8 [cytosol]
   Genes: k141_70_193 and k141_70_48

17. Formate Dehydrogenase (menaquinone-8) (periplasm), EC 1.2.2.1
   Formate [periplasm] + 2 H+ [cytosol] + Menaquinone 8 [cytosol] → CO2 [cytosol] + H+ [periplasm] + Menaquinol 8 [cytosol]
   Genes: k141_32_14

18. Dimethyl sulfoxide reductase (Menaquinol 8) (periplasm)
   Dimethyl sulfoxide [periplasm] + Menaquinol 8 [cytosol] → Dimethyl sulfide [periplasm] + H2O [periplasm] + Menaquinone 8 [cytosol]
   Genes: k141_32_29

19. NADH dehydrogenase (menaquinone-8 & 0 protons)
   H+ + Menaquinone 8 + NADH → Menaquinol 8 + NAD+  (cytosol)
   Genes: (k141_32_18 and k141_32_20 and k141_32_25) or (k141_32_18 and k141_70_83 and k141_70_86)

20. Trimethylamine N-oxide reductase (menaquinol 8) (periplasm)
   H+ [periplasm] + Menaquinol 8 [cytosol] + Trimethylamine N-oxide [periplasm] → H2O [periplasm] + Menaquinone 8 [cytosol] + Trimethylamine [periplasm]
   Genes: k141_32_27

21. NADH dehydrogenase (menaquinone-8 & 3 protons) (periplasm), EC 1.6.5.3
   4 H+ [cytosol] + Menaquinone 8 [cytosol] + NADH [cytosol] → 3 H+ [periplasm] + Menaquinol 8 [cytosol] + NAD+ [cytosol]
   Genes: k141_32_18 and k141_32_20 and k141_32_21 and k141_32_23

22. NADPH Quinone Reductase (Menaquinone-8)
   H+ + Menaquinone 8 + NADPH → Menaquinol 8 + NADP+  (cytosol)
   Genes: k141_1_36 and k141_32_27

23. Thiosulfate Dehydrogenase Demethylmenaquinol 8  periplasm
   2-Demethylmenaquinol 8 [cytosol] + 2 H+ [periplasm] + Thiosulfate [periplasm] → 2-Demethylmenaquinone 8 [cytosol] + Hydrogen sulfide [periplasm] + 2 H+ [cytosol] + Sulfite [periplasm]
   Genes: k141_32_14

24. NADH dehydrogenase (demethylmenaquinone-8 & 3 protons) (periplasm), EC 1.6.5.3
   2-Demethylmenaquinone 8 [cytosol] + 4 H+ [cytosol] + NADH [cytosol] → 2-Demethylmenaquinol 8 [cytosol] + 3 H+ [periplasm] + NAD+ [cytosol]
   Genes: k141_32_18 and k141_32_20 and k141_32_21 and k141_32_23

25. Dimethyl sulfoxide reductase (Demethylmenaquinol 8) (periplasm)
   2-Demethylmenaquinol 8 [cytosol] + Dimethyl sulfoxide [periplasm] → 2-Demethylmenaquinone 8 [cytosol] + Dimethyl sulfide [periplasm] + H2O [periplasm]
   Genes: k141_32_29

26. NADH dehydrogenase (demethylmenaquinone-8 & 0 protons)
   2-Demethylmenaquinone 8 + H+ + NADH → 2-Demethylmenaquinol 8 + NAD+  (cytosol)
   Genes: (k141_32_18 and k141_32_20 and k141_32_25) or (k141_32_18 and k141_70_83 and k141_70_86)

27. Trimethylamine N-oxide reductase (demethylmenaquinol 8) (periplasm)
   2-Demethylmenaquinol 8 [cytosol] + H+ [periplasm] + Trimethylamine N-oxide [periplasm] → 2-Demethylmenaquinone 8 [cytosol] + H2O [periplasm] + Trimethylamine [periplasm]
   Genes: k141_32_27

28. Thiosulfate Dehydrogenase ubiquinone 8  periplasm
   2 H+ [periplasm] + Ubiquinol-8 [cytosol] + Thiosulfate [periplasm] → Hydrogen sulfide [periplasm] + 2 H+ [cytosol] + Ubiquinone-8 [cytosol] + Sulfite [periplasm]
   Genes: k141_32_14

29. Thioredoxin reductase (NADPH), EC 1.6.4.5, 1.8.1.9
   H+ + NADPH + Oxidized thioredoxin → NADP+ + Reduced thioredoxin  (cytosol)
   Genes: k141_40_114 or k141_70_133 or (k141_40_114 and k141_70_133)

Subsystem: Oxidative Phosphorylation